E. coli iJR904 (bioasp/meneco-pp): Tyrosine, Tryptophan, and Phenylalanine Metabolism
Organism: an organism or community that the file does not name
22 reactions.
The model file names no subsystems; reactions are grouped by the subsystem or pathway that their identifiers have in BiGG, VMH, KEGG or MetaCyc, so a group may be only a fragment of its pathway.

- Chorismate + gln-L → Pyruvate + H+ + glu-L + Anthranilate in the cytosol. Anthranilate synthase (EC 4.1.3.27), no gene assigned.
- Acetyl-CoA + Anthranilate → N-Acetylanthranilate + CoA in the cytosol. Acetyl-CoA:anthranilate acetyltransferase, no gene assigned.
- Anthranilate + 5-Phospho-alpha-D-ribose 1-diphosphate → N-(5-Phospho-D-ribosyl)anthranilate + Diphosphate in the cytosol. Anthranilate phosphoribosyltransferase (EC 2.4.2.18), no gene assigned.
- N-(5-Phospho-D-ribosyl)anthranilate → 1-(2-Carboxyphenylamino)-1-deoxy-D-ribulose 5-phosphate in the cytosol. Phosphoribosylanthranilate isomerase (irreversible) (EC 5.3.1.24), no gene assigned.
- 1-(2-Carboxyphenylamino)-1-deoxy-D-ribulose 5-phosphate + H+ → CO2 + C'-(3-Indolyl)-glycerol 3-phosphate + H2O in the cytosol. Indole-3-glycerol-phosphate synthase (EC 4.1.1.48), no gene assigned.
- C'-(3-Indolyl)-glycerol 3-phosphate + ser-L → trp-L + H2O + Glyceraldehyde 3-phosphate in the cytosol. Tryptophan synthase (indoleglycerol phosphate) (EC 4.2.1.20), no gene assigned.
- H2O + trp-L ⇌ Pyruvate + Indole + Ammonium in the cytosol. Tryptophanase (L-tryptophan) (EC 4.1.99.1), no gene assigned.
- Indole + ser-L → trp-L + H2O in the cytosol. Tryptophan synthase (indole) (EC 4.2.1.122, 4.2.1.20), no gene assigned.
- C'-(3-Indolyl)-glycerol 3-phosphate → Indole + Glyceraldehyde 3-phosphate in the cytosol. Tryptophan synthase (indoleglycerol phosphate) (EC 4.1.2.8, 4.2.1.20), no gene assigned.
- 2-Oxoglutarate + phe-L ⇌ glu-L + Phenylpyruvate in the cytosol. Phenylalanine transaminase (EC 2.6.1.1, 2.6.1.5, 2.6.1.57), no gene assigned.
- 2-Oxoglutarate + tyr-L ⇌ glu-L + 3-(4-Hydroxyphenyl)pyruvate in the cytosol. Tyrosine transaminase (EC 2.6.1.1, 2.6.1.5, 2.6.1.57), no gene assigned.
- Chorismate → Prephenate in the cytosol. Chorismate mutase (EC 5.4.99.5), no gene assigned.
- NAD+ + Prephenate → CO2 + NADH + 3-(4-Hydroxyphenyl)pyruvate in the cytosol. Prephenate dehydrogenase (EC 1.3.1.12), no gene assigned.
- H+ + Prephenate → CO2 + Phenylpyruvate + H2O in the cytosol. Prephenate dehydratase (EC 4.2.1.51, 4.2.1.91), no gene assigned.
- D-Erythrose 4-phosphate + H2O + Phosphoenolpyruvate → Phosphate + 2-Dehydro-3-deoxy-D-arabino-heptonate 7-phosphate in the cytosol. 3-deoxy-D-arabino-heptulosonate 7-phosphate synthetase (EC 2.5.1.54), no gene assigned.
- 2-Dehydro-3-deoxy-D-arabino-heptonate 7-phosphate → Phosphate + 3-Dehydroquinate in the cytosol. 3-dehydroquinate synthase (EC 4.2.3.4), no gene assigned.
- 3-Dehydroquinate → H2O + 3-Dehydroshikimate in the cytosol. 3-dehydroquinate dehydratase, irreversible (EC 4.2.1.10), no gene assigned.
- 3-Dehydroshikimate + H+ + NADPH ⇌ Shikimate + NADP+ in the cytosol. Shikimate dehydrogenase (EC 1.1.1.25, 1.1.1.282), no gene assigned.
- ATP C10H12N5O13P3 + Shikimate → ADP C10H12N5O10P2 + H+ + Shikimate 5-phosphate in the cytosol. Shikimate kinase (EC 2.7.1.71), no gene assigned.
- Phosphoenolpyruvate + Shikimate 5-phosphate ⇌ Phosphate + 5-O-(1-Carboxyvinyl)-3-phosphoshikimate in the cytosol. 3-phosphoshikimate 1-carboxyvinyltransferase (EC 2.5.1.19), no gene assigned.
- NAD+ + Quinate ⇌ 2 H+ + 3-Dehydroquinate + NADH in the cytosol. Quinate dehydrogenase (EC 1.1.1.24, 1.1.1.282), no gene assigned.
- H2O + Phosphotyrosine → tyr-L + Phosphate in the periplasm. Phospho-L-tyrosine phosphatase (periplasmic), no gene assigned.